# Sulfur cycle - Neophocaena asiaeorientalis asiaeorientalis (Yangtze finless porpoise)
KEGG pathway nasi01320
Organism: Neophocaena asiaeorientalis asiaeorientalis (Yangtze finless porpoise) (Eukaryotes > Animals > Mammals > Artiodactyla)
The steps and any description are KEGG's general ones. This genome's genes are matched to them by orthology.
Class: Pathway map

Sulfur is one of the six most common chemical elements CHNOPS that constitute living organisms. This map shows a biogeochemical cycle of sulfur compounds and how different microorganisms are responsible for chemical transformations under different environments including atmospheric, hydrospheric and lithospheric environments. Details of chemical reactions and responsible enzymes are shown in map00920 for Sulfur metabolism. Here chemical transformations are represented by KEGG modules, including sulfur reduction from elemental sulfur to hydrogen sulfide by sulfur-reducing bacteria and archaea, sulfide oxidation from hydrogen sulfide to elemental sulfur by sulfur-oxidizing phototrophs, sulfur oxidataion from thiosulfate to sulfate by sulfur-oxidizing chemotrophs, dissimilatory sulfate reduction by sulfate-reducing bacteria and archaea, and assimilatory sulfate reduction by both prokaryotes and eukaryotes excluding animals.

Reactions
- Sulfate => Adenylyl sulfate. ATP + Sulfate <=> Diphosphate + Adenylyl sulfate (R00529, EC 2.7.7.4). Catalysed by 3'-phosphoadenosine 5'-phosphosulfate synthase: PAPSS2 (112399569), 112404053.
- Adenylyl sulfate => 3'-Phosphoadenylyl sulfate. ATP + Adenylyl sulfate <=> ADP + 3'-Phosphoadenylyl sulfate (R00509, EC 2.7.1.25). Catalysed by 3'-phosphoadenosine 5'-phosphosulfate synthase: PAPSS2, 112404053.
